De Novo Triacylglycerol Biosynthesis TG(i-20:0/i-24:0/a-25:0) (PW149744)

Organism: Mus musculus
Category: Metabolic
Propagated by homology from PW041600

Summary:
A triglyceride (TG, triacylglycerol, TAG, or triacylglyceride) is an ester derived from glycerol and three fatty acids. Triglycerides are the main constituents of body fat in humans and other animals, as well as vegetable fat. They are also present in the blood to enable the bidirectional transference of adipose fat and blood glucose from the liver, and are a major component of human skin oils. (Wikipedia) De novo biosynthesis of triglycerides is also known as the phosphatidic acid pathway, and it is mainly associated with the liver and adipose tissue. All membrane-localized enzymes are coloured dark green in the image. First, dihydroxyacetone phosphate (or glycerone phosphate) from glycolysis is used by the cytosolic enzyme glycerol-3-phosphate dehydrogenase [NAD(+)] to synthesize sn-glycerol 3-phosphate. Second, the mitochondrial outer membrane enzyme glycerol-3-phosphate acyltransferase esterifies an acyl-group to the sn-1 position of sn-glycerol 3-phosphate to form 1-acyl-sn-glycerol 3-phosphate (lysophosphatidic acid or LPA). The next three steps are localized to the endoplasmic reticulum membrane. The enzyme 1-acyl-sn-glycerol-3-phosphate acyltransferase converts LPA into phosphatidic acid (1,2-diacyl-sn-glycerol 3-phosphate) by esterifying an acyl-group to the sn-2 position of the glycerol backbone. Next, magnesium-dependent phosphatidate phosphatase catalyzes the conversion of phosphatidic acid into diacylglycerol. Last, the enzyme diacylglycerol O-acyltransferase synthesizes triacylglycerol from diacylglycerol and a fatty acyl-CoA.

Reactions among these elements:
1. Dihydroxyacetone phosphate + NADH => Glycerol 3-phosphate + NAD; enzyme: Glycerol-3-phosphate dehydrogenase [NAD(+)], cytoplasmic (Gpd1)
2. Isoeicosanoyl-CoA + Glycerol 3-phosphate => Coenzyme A + LysoPA(i-20:0/0:0); enzyme: Glycerol-3-phosphate acyltransferase (Gpam)
3. LysoPA(i-20:0/0:0) + Isotetracosanoyl-CoA => Coenzyme A + PA(i-20:0/i-24:0); enzyme: 1-Acyl-sn-glycerol-3-phosphate acyltransferase (Agpat2)
4. PA(i-20:0/i-24:0) + Water => DG(i-20:0/i-24:0/0:0) + Phosphate; enzyme: Phosphatidate phosphatase (Lpin1)
5. DG(i-20:0/i-24:0/0:0) + Anteisopentacosanoyl-CoA => TG(i-20:0/i-24:0/a-25:0) + Coenzyme A; enzyme: Diacylglycerol O-acyltransferase

Proteins:
Glycerol-3-phosphate dehydrogenase [NAD(+)], cytoplasmic (Gpd1, P13707)

Metabolites:
Anteisopentacosanoyl-CoA; Coenzyme A; DG(i-20:0/i-24:0/0:0); Dihydroxyacetone phosphate; Glycerol 3-phosphate; Hydrogen Ion; Isoeicosanoyl-CoA; Isotetracosanoyl-CoA; LysoPA(i-20:0/0:0); NAD; NADH; PA(i-20:0/i-24:0); Phosphate; TG(i-20:0/i-24:0/a-25:0); Water